# De Novo Triacylglycerol Biosynthesis TG(14:0/14:0/18:3(6Z,9Z,12Z)) (SMP0085444, PW086463)

Organism: Caenorhabditis elegans
Category: Metabolic

## Description
A triglyceride (TG, triacylglycerol, TAG, or triacylglyceride) is an ester derived from glycerol and three fatty acids. Triglycerides are the main constituents of body fat in humans and other animals, as well as vegetable fat (Wikipedia). De novo biosynthesis of triglycerides is also known as the phosphatidic acid pathway. All membrane-localized enzymes are coloured dark green in the image. First, dihydroxyacetone phosphate (or glycerone phosphate) from glycolysis is used by the cytoplasmic enzyme glycerol-3-phosphate dehydrogenase [NAD(+)] to synthesize sn-glycerol 3-phosphate. Second, the mitochondrial outer membrane enzyme glycerol-3-phosphate acyltransferase esterifies an acyl-group to the sn-1 position of sn-glycerol 3-phosphate to form 1-acyl-sn-glycerol 3-phosphate (lysophosphatidic acid or LPA). The next three steps are localized to the endoplasmic reticulum membrane. The enzyme 1-acyl-sn-glycerol-3-phosphate acyltransferase converts LPA into phosphatidic acid (1,2-diacyl-sn-glycerol 3-phosphate) by esterifying an acyl-group to the sn-2 position of the glycerol backbone. Next, phosphatidate phosphatase catalyzes the conversion of phosphatidic acid into diacylglycerol. Last, the enzyme diacylglycerol O-acyltransferase synthesizes triacylglycerol from diacylglycerol and a fatty acyl-CoA.

## Proteins
Probable glycerol-3-phosphate dehydrogenase 2 (gpdh-2, P34517); O-acyltransferase (mboa-2, Q9NCE1); LiPIN (Mammalian lipodystrophy associated) homolog (lpin-1, Q9XXT5); Putative 1-acyl-sn-glycerol-3-phosphate acyltransferase acl-1 (acl-1, Q93841); Probable glycerol-3-phosphate acyltransferase, mitochondrial (acl-6, Q22949)

## Metabolites
Coenzyme A; DG(14:0/14:0/0:0); Dihydroxyacetone phosphate; Glycerol 3-phosphate; Hydrogen Ion; LPA(14:0/0:0); NAD; NADH; PA(14:0/14:0); Phosphate; TG(14:0/14:0/18:3(6Z,9Z,12Z)); Tetradecanoyl-CoA; Water; gamma-Linolenoyl-CoA

## Steps
1. NADH + Dihydroxyacetone phosphate + Hydrogen Ion => NAD + Glycerol 3-phosphate; enzyme: Glycerol-3-phosphate dehydrogenase [NAD(+)], cytoplasmic (gpdh-2)
2. Tetradecanoyl-CoA + Glycerol 3-phosphate => Coenzyme A + LPA(14:0/0:0); enzyme: Probable glycerol-3-phosphate acyltransferase, mitochondrial (acl-6)
3. Transport: LPA(14:0/0:0) [Mitochondrial Outer Membrane] => LPA(14:0/0:0) [Endoplasmic Reticulum Membrane]
4. LPA(14:0/0:0) + Tetradecanoyl-CoA => Coenzyme A + PA(14:0/14:0); enzyme: Putative 1-acyl-sn-glycerol-3-phosphate acyltransferase acl-1 (acl-1)
5. PA(14:0/14:0) + Water => DG(14:0/14:0/0:0) + Phosphate; enzyme: LiPIN (Mammalian lipodystrophy associated) homolog (lpin-1)
6. DG(14:0/14:0/0:0) + gamma-Linolenoyl-CoA => Coenzyme A + TG(14:0/14:0/18:3(6Z,9Z,12Z)); enzyme: O-acyltransferase (mboa-2)

## Linked pathways
Glycolysis via Dihydroxyacetone phosphate